One subsystem of AGORA2 Streptococcus pneumoniae 2061376, a genome-scale metabolic model of Streptococcus pneumoniae 2061376, version 2.01: 22 reactions and 16 genes.

1. Carbamoyl-Phosphate Synthase (Glutamine-Hydrolysing), EC 6.3.5.5
   2 ATP + L-glutamine + H2O + Bicarbonate -> 2 ADP + Carbamoyl phosphate + L-glutamate + 2 H+ + phosphate  (cytosol)
   Genes: 914129.3.1285_1.peg or 914129.3.1286_1.peg or 914129.3.1287_4.peg
   Rhea 18636; KEGG R00575; MetaNetX MNXR96485

2. aspartate carbamoyltransferase, EC 2.1.3.2
   L-aspartate + Carbamoyl phosphate -> N-Carbamoyl-L-aspartate + H+ + phosphate  (cytosol)
   Genes: 914129.3.1288_5.peg
   Rhea 20016; KEGG R01397; MetaNetX MNXR96080

3. Dihydroorotase, EC 3.5.2.3
   (S)-dihydroorotate + H2O <-> N-Carbamoyl-L-aspartate + H+  (cytosol)
   Genes: 914129.3.1184_6.peg
   Rhea 24299; KEGG R01993; MetaNetX MNXR97428

4. CTP Synthase (Glutamine), EC 6.3.4.2
   ATP + L-glutamine + H2O + UTP -> ADP + CTP + L-glutamate + 2 H+ + phosphate  (cytosol)
   Genes: 914129.3.524_19.peg
   Rhea 26429; KEGG R00573; MetaNetX MNXR96945

5. Fumarate dependent DHORD, EC 1.3.98.1
   (S)-dihydroorotate + Fumarate -> Orotate + Succinate  (cytosol)
   Genes: 914129.3.780_9.peg

6. Orotidine-5-phosphate pyrophosphate phosphoribosyltransferase, EC 2.4.2.10
   Orotate + 5-Phospho-alpha-D-ribose 1-diphosphate -> Orotidine 5-phosphate + Diphosphate  (cytosol)
   Genes: 914129.3.723_13.peg
   MetaNetX MNXR69599

7. Orotidine-5-Phosphate Decarboxylase, EC 4.1.1.23
   H+ + Orotidine 5-phosphate -> CO2 + UMP  (cytosol)
   Genes: 914129.3.722_14.peg
   Rhea 11599; KEGG R00965; MetaNetX MNXR102190

8. Uridine Kinase (ATP:Uridine), EC 2.7.1.213, 2.7.1.48
   ATP + Uridine -> ADP + H+ + UMP  (cytosol)
   Genes: AMCSP01_RS09075
   KEGG R00964; MetaNetX MNXR105162

9. cytidine kinase (dCTP:Cytidine), EC 2.7.1.48
   Cytidine + dCTP -> CMP + dCDP + H+  (cytosol)
   Genes: AMCSP01_RS09075
   MetaNetX MNXR73903

10. cytidine kinase (dUTP:Cytidine), EC 2.7.1.48
   Cytidine + dUTP -> CMP + dUDP + H+  (cytosol)
   Genes: AMCSP01_RS09075
   MetaNetX MNXR73904

11. cytidine kinase (dATP:Cytidine), EC 2.7.1.48
   Cytidine + dATP -> CMP + dADP + H+  (cytosol)
   Genes: AMCSP01_RS09075
   MetaNetX MNXR59265

12. cytidine kinase (dGTP:Cytidine), EC 2.7.1.48
   Cytidine + dGTP -> CMP + dGDP + H+  (cytosol)
   Genes: AMCSP01_RS09075
   MetaNetX MNXR73843

13. cytidine kinase (dTTP:Cytidine), EC 2.7.1.48
   Cytidine + dTTP -> CMP + dTDP + H+  (cytosol)
   Genes: AMCSP01_RS09075
   MetaNetX MNXR73844

14. uridine kinase (GTP:Uridine), EC 2.7.1.48
   GTP + Uridine -> GDP + H+ + UMP  (cytosol)
   Genes: AMCSP01_RS09075
   KEGG R00968; MetaNetX MNXR105163

15. uridine kinase (ITP:Uridine), EC 2.7.1.48
   ITP(3-) + Uridine -> H+ + IDP(3-) + UMP  (cytosol)
   Genes: AMCSP01_RS09075
   KEGG R00970; MetaNetX MNXR105164

16. uridine kinase (UTP:Uridine), EC 2.7.1.48
   Uridine + UTP -> H+ + UDP + UMP  (cytosol)
   Genes: AMCSP01_RS09075
   MetaNetX MNXR73712

17. uridine kinase (dCTP:Uridine), EC 2.7.1.48
   dCTP + Uridine -> dCDP + H+ + UMP  (cytosol)
   Genes: AMCSP01_RS09075
   MetaNetX MNXR73895

18. uridine kinase (dUTP:Uridine), EC 2.7.1.48
   dUTP + Uridine -> dUDP + H+ + UMP  (cytosol)
   Genes: AMCSP01_RS09075
   MetaNetX MNXR73896

19. uridine kinase (dATP:Uridine), EC 2.7.1.48
   dATP + Uridine -> dADP + H+ + UMP  (cytosol)
   Genes: AMCSP01_RS09075
   MetaNetX MNXR59266

20. uridine kinase (dGTP:Uridine), EC 2.7.1.48
   dGTP + Uridine -> dGDP + H+ + UMP  (cytosol)
   Genes: AMCSP01_RS09075
   MetaNetX MNXR73814

21. uridine kinase (dTTP:Uridine), EC 2.7.1.48
   dTTP + Uridine -> dTDP + H+ + UMP  (cytosol)
   Genes: AMCSP01_RS09075
   MetaNetX MNXR73845

22. yUMP synthetase, EC 4.2.1.70
   alpha-D-Ribose 5-phosphate + uracil <-> H2O + Pseudouridine 5-phosphate  (cytosol)
   Genes: (AMCSP01_RS09085 and AMCSP01_RS10735) or ((AMCSP01_RS06675 or AMCSP01_RS04915) and unknown genes and AMCSP01_RS07790 and unknown gene and AMCSP01_RS11960)
   MetaNetX MNXR70083

Subsystem: Pyrimidine synthesis